Nucleotides and nucleic acids in Acinetobacter guillouiae NIPH 991
Subsystem of EMBL GEMs Acinetobacter guillouiae NIPH 991, a genome-scale metabolic model of Acinetobacter guillouiae NIPH 991. It holds 3 reactions and 1 gene.
The model file names no subsystems; reactions are grouped by the subsystem or pathway that their identifiers have in BiGG, VMH, KEGG or MetaCyc, so a group may be only a fragment of its pathway.

- ATP + Deoxycytidine → ADP + DCMP + H+ in the cytosol. Deoxycytidine kinase (EC 2.7.1.145, 2.7.1.213, 2.7.1.74), no gene assigned.
- ATP + Deoxyinosine → ADP + DIMP in the cytosol. Deoxyinosine kinase, no gene assigned.
- 2 H2O + O2 + Urate → Allantoin + CO2 + Hydrogen peroxide in the cytosol. Uricase (EC 1.7.3.3), encoded by WP_004821666.1.